Carnitine shuttle (mitochondrial) in Homo sapiens
Subsystem of model_modified (SysBioChalmers/EnzymeConstrained_humanModels), a genome-scale metabolic model of Homo sapiens. It holds 109 reactions and 6 genes.

1. HMR_0161, EC 2.3.1.7
   CoA + O-butanoylcarnitine ⇌ butyryl-CoA + L-carnitine  (mitochondria)
   Genes: CRAT or CPT2
   Evidence: PMID 12133002, 4475632, 5810070

2. HMR_0160
   L-carnitine [cytosol] + O-butanoylcarnitine [mitochondria] ⇌ L-carnitine [mitochondria] + O-butanoylcarnitine [cytosol]
   Genes: SLC25A20
   Evidence: PMID 14598172, 18406340, 6361812, 8132483, 1735445, 1988962, 2351134, 2355017, 7892212

3. HMR_0162
   L-carnitine [mitochondria] + L-octanoylcarnitine [cytosol] ⇌ L-carnitine [cytosol] + L-octanoylcarnitine [mitochondria]
   Genes: SLC25A20
   Evidence: PMID 14598172, 18406340, 6361812, 8132483, 1735445, 1988962, 2351134, 2355017, 7892212

4. HMR_2596
   L-carnitine [cytosol] + O-propanoylcarnitine [mitochondria] ⇌ L-carnitine [mitochondria] + O-propanoylcarnitine [cytosol]
   Genes: SLC25A20
   Evidence: PMID 14598172, 18406340, 6361812, 8132483, 1735445, 1988962, 2351134, 2355017, 7892212

5. HMR_0163, EC 2.3.1.137
   CoA + L-octanoylcarnitine ⇌ L-carnitine + octanoyl-CoA  (mitochondria)
   Genes: CROT
   Evidence: PMID 1735445, 1988962, 2355017, 6361812, 7892212

6. HMR_2592
   L-carnitine [mitochondria] + O-acetylcarnitine [cytosol] → L-carnitine [cytosol] + O-acetylcarnitine [mitochondria]
   Genes: SLC25A20
   Evidence: PMID 14598172, 18406340, 6361812, 8132483, 1735445, 1988962, 2351134, 2355017, 7892212

7. HMR 2603 (HMR_2603)
   dodecanoylcarnitine [mitochondria] + L-carnitine [cytosol] ⇌ dodecanoylcarnitine [cytosol] + L-carnitine [mitochondria]
   Genes: SLC22A1 or SLC25A20 or SLC22A4

8. HMR_2593, EC 2.3.1.7
   CoA + O-acetylcarnitine ⇌ acetyl-CoA + L-carnitine  (mitochondria)
   Genes: CRAT or CPT2
   Evidence: PMID 14598172, 2351134, 6361812, 8132483

9. HMR_2598, EC 2.3.1.7
   CoA + O-propanoylcarnitine ⇌ L-carnitine + propanoyl-CoA  (mitochondria)
   Genes: CRAT or CPT2
   Evidence: PMID 12133002, 4475632, 5810070

10. HMR_2600
   L-carnitine [mitochondria] + malonyl-carnitin [cytosol] → L-carnitine [cytosol] + malonyl-carnitin [mitochondria]
   Genes: SLC22A1 or SLC25A20 or SLC22A4
   Evidence: PMID 14598172, 18406340, 6361812, 8132483, 1735445, 1988962, 2351134, 2355017, 7892212

11. HMR_2606
   L-carnitine [cytosol] + tridecanoylcarnitine [mitochondria] ⇌ L-carnitine [mitochondria] + tridecanoylcarnitine [cytosol]
   Genes: SLC22A1 or SLC25A20 or SLC22A4

12. HMR_2601, EC 2.3.1.7
   CoA + malonyl-carnitin ⇌ L-carnitine + malonyl-CoA  (mitochondria)
   Genes: CRAT or CPT2
   Evidence: PMID 1735445, 1988962, 2355017, 6361812, 7892212

13. Carnitine O-Acetyltransferase (HMR_2604), EC 2.3.1.7
   CoA + dodecanoylcarnitine ⇌ lauroyl-CoA + L-carnitine  (mitochondria)
   Genes: CRAT or CPT2

14. HMR_2607, EC 2.3.1.7
   CoA + tridecanoylcarnitine ⇌ L-carnitine + tridecanoyl-CoA  (mitochondria)
   Genes: CRAT or CPT2

15. HMR 2609 (HMR_2609)
   L-carnitine [cytosol] + tetradecanoylcarnitine [mitochondria] ⇌ L-carnitine [mitochondria] + tetradecanoylcarnitine [cytosol]
   Genes: SLC22A1 or SLC25A20 or SLC22A4

16. Carnitine O-Acetyltransferase (HMR_2610), EC 2.3.1.7
   CoA + tetradecanoylcarnitine ⇌ L-carnitine + myristoyl-CoA  (mitochondria)
   Genes: CRAT or CPT2

17. HMR_2612
   L-carnitine [cytosol] + tetradecenoylcarnitine(5) [mitochondria] ⇌ L-carnitine [mitochondria] + tetradecenoylcarnitine(5) [cytosol]
   Genes: SLC22A1 or SLC25A20 or SLC22A4

18. Carnitine O-Acetyltransferase (HMR_2613), EC 2.3.1.7
   (9E)-tetradecenoyl-CoA + L-carnitine ⇌ CoA + tetradecenoylcarnitine(5)  (mitochondria)
   Genes: CRAT or CPT2

19. HMR_2616
   L-carnitine [cytosol] + tetradecenoylcarnitine(7) [mitochondria] ⇌ L-carnitine [mitochondria] + tetradecenoylcarnitine(7) [cytosol]
   Genes: SLC22A1 or SLC25A20 or SLC22A4

20. HMR_2618, EC 2.3.1.7
   (7Z)-tetradecenoyl-CoA + L-carnitine ⇌ CoA + tetradecenoylcarnitine(7)  (mitochondria)
   Genes: CRAT or CPT2

21. HMR 2621 (HMR_2621)
   L-carnitine [cytosol] + tetradecenoylcarnitine(9) [mitochondria] ⇌ L-carnitine [mitochondria] + tetradecenoylcarnitine(9) [cytosol]
   Genes: SLC22A1 or SLC25A20 or SLC22A4

22. Carnitine O-Acetyltransferase (HMR_2622), EC 2.3.1.7
   5-tetradecenoyl-CoA + L-carnitine ⇌ CoA + tetradecenoylcarnitine(9)  (mitochondria)
   Genes: CRAT or CPT2

23. HMR 2624 (HMR_2624)
   L-carnitine [cytosol] + pentadecanoylcarnitine [mitochondria] ⇌ L-carnitine [mitochondria] + pentadecanoylcarnitine [cytosol]
   Genes: SLC22A1 or SLC25A20 or SLC22A4

24. HMR_2625, EC 2.3.1.7
   CoA + pentadecanoylcarnitine ⇌ L-carnitine + pentadecanoyl-CoA  (mitochondria)
   Genes: CRAT or CPT2

25. HMR_2629
   L-carnitine [cytosol] + L-palmitoylcarnitine [mitochondria] ⇌ L-carnitine [mitochondria] + L-palmitoylcarnitine [cytosol]
   Genes: SLC22A1 or SLC25A20 or SLC22A4
   Evidence: PMID 14598172, 18406340, 6361812, 8132483, 1735445, 1988962, 2351134, 2355017, 7892212, 9399886

26. HMR_2630, EC 2.3.1.7
   CoA + L-palmitoylcarnitine ⇌ L-carnitine + palmitoyl-CoA  (mitochondria)
   Genes: CRAT or CPT2
   Evidence: PMID 1735445, 1988962, 2355017, 6361812, 7892212, 7711730

27. HMR 2634 (HMR_2634)
   hexadecenoylcarnitine(9) [mitochondria] + L-carnitine [cytosol] ⇌ hexadecenoylcarnitine(9) [cytosol] + L-carnitine [mitochondria]
   Genes: SLC22A1 or SLC25A20 or SLC22A4

28. Carnitine O-Acetyltransferase (HMR_2635), EC 2.3.1.7
   7-hexadecenoyl-CoA + L-carnitine ⇌ CoA + hexadecenoylcarnitine(9)  (mitochondria)
   Genes: CRAT or CPT2

29. HMR_2638
   L-carnitine [cytosol] + palmitoleoyl-carnitine [mitochondria] ⇌ L-carnitine [mitochondria] + palmitoleoyl-carnitine [cytosol]
   Genes: SLC22A1 or SLC25A20 or SLC22A4
   Evidence: PMID 14598172, 18406340, 6361812, 8132483, 1735445, 1988962, 2351134, 2355017, 7892212

30. HMR_2640, EC 2.3.1.7
   CoA + palmitoleoyl-carnitine ⇌ L-carnitine + palmitoleoyl-CoA  (mitochondria)
   Genes: CRAT or CPT2
   Evidence: PMID 1735445, 1988962, 2355017, 6361812, 7892212

31. HMR 2644 (HMR_2644)
   heptadecanoylcarnitine [mitochondria] + L-carnitine [cytosol] ⇌ heptadecanoylcarnitine [cytosol] + L-carnitine [mitochondria]
   Genes: SLC22A1 or SLC25A20 or SLC22A4

32. HMR_2646, EC 2.3.1.7
   CoA + heptadecanoylcarnitine ⇌ heptadecanoyl-CoA + L-carnitine  (mitochondria)
   Genes: CRAT or CPT2

33. HMR 2649 (HMR_2649)
   heptadecenoylcarnitine(7) [mitochondria] + L-carnitine [cytosol] ⇌ heptadecenoylcarnitine(7) [cytosol] + L-carnitine [mitochondria]
   Genes: SLC22A1 or SLC25A20 or SLC22A4

34. Carnitine O-Acetyltransferase (HMR_2650), EC 2.3.1.7
   (10Z)-heptadecenoyl-CoA + L-carnitine ⇌ CoA + heptadecenoylcarnitine(7)  (mitochondria)
   Genes: CRAT or CPT2

35. HMR 2652 (HMR_2652)
   heptadecenoylcarnitine(8) [mitochondria] + L-carnitine [cytosol] ⇌ heptadecenoylcarnitine(8) [cytosol] + L-carnitine [mitochondria]
   Genes: SLC22A1 or SLC25A20 or SLC22A4

36. Carnitine O-Acetyltransferase (HMR_2653), EC 2.3.1.7
   9-heptadecenoyl-CoA + L-carnitine ⇌ CoA + heptadecenoylcarnitine(8)  (mitochondria)
   Genes: CRAT or CPT2

37. HMR_2655
   L-carnitine [cytosol] + stearoylcarnitine [mitochondria] ⇌ L-carnitine [mitochondria] + stearoylcarnitine [cytosol]
   Genes: SLC22A1 or SLC25A20 or SLC22A4

38. HMR_2656, EC 2.3.1.7
   CoA + stearoylcarnitine ⇌ L-carnitine + stearoyl-CoA  (mitochondria)
   Genes: CRAT or CPT2

39. HMR_2658
   L-carnitine [cytosol] + octadecenoylcarnitine(5) [mitochondria] ⇌ L-carnitine [mitochondria] + octadecenoylcarnitine(5) [cytosol]
   Genes: SLC22A1 or SLC25A20 or SLC22A4

40. Carnitine O-Acetyltransferase (HMR_2659), EC 2.3.1.7
   (13Z)-octadecenoyl-CoA + L-carnitine ⇌ CoA + octadecenoylcarnitine(5)  (mitochondria)
   Genes: CRAT or CPT2

41. HMR 2661 (HMR_2661)
   L-carnitine [cytosol] + octadecenoylcarnitine(7) [mitochondria] ⇌ L-carnitine [mitochondria] + octadecenoylcarnitine(7) [cytosol]
   Genes: SLC22A1 or SLC25A20 or SLC22A4

42. HMR_2662, EC 2.3.1.7
   CoA + octadecenoylcarnitine(7) ⇌ cis-vaccenoyl-CoA + L-carnitine  (mitochondria)
   Genes: CRAT or CPT2

43. HMR_2664
   L-carnitine [cytosol] + L-oleoylcarnitine [mitochondria] ⇌ L-carnitine [mitochondria] + L-oleoylcarnitine [cytosol]
   Genes: SLC22A1 or SLC25A20 or SLC22A4
   Evidence: PMID 14598172, 18406340, 6361812, 8132483, 1735445, 1988962, 2351134, 2355017, 7892212

44. HMR_2665, EC 2.3.1.7
   CoA + L-oleoylcarnitine ⇌ L-carnitine + oleoyl-CoA  (mitochondria)
   Genes: CRAT or CPT2
   Evidence: PMID 1735445, 1988962, 2355017, 6361812, 7892212

45. HMR 2667 (HMR_2667)
   (9E)-octadecenoylcarnitine [cytosol] + L-carnitine [mitochondria] ⇌ (9E)-octadecenoylcarnitine [mitochondria] + L-carnitine [cytosol]
   Genes: SLC22A1 or SLC25A20 or SLC22A4

46. Carnitine O-Acetyltransferase (HMR_2668), EC 2.3.1.7
   (9E)-octadecenoyl-CoA + L-carnitine ⇌ (9E)-octadecenoylcarnitine + CoA  (mitochondria)
   Genes: CRAT or CPT2

47. HMR 2670 (HMR_2670)
   L-carnitine [cytosol] + octadecenoylcarnitine(11) [mitochondria] ⇌ L-carnitine [mitochondria] + octadecenoylcarnitine(11) [cytosol]
   Genes: SLC22A1 or SLC25A20 or SLC22A4

48. Carnitine O-Acetyltransferase (HMR_2671), EC 2.3.1.7
   (7Z)-octadecenoyl-CoA + L-carnitine ⇌ CoA + octadecenoylcarnitine(11)  (mitochondria)
   Genes: CRAT or CPT2

49. HMR 2673 (HMR_2673)
   (6Z,9Z)-octadecadienoylcarnitine [cytosol] + L-carnitine [mitochondria] ⇌ (6Z,9Z)-octadecadienoylcarnitine [mitochondria] + L-carnitine [cytosol]
   Genes: SLC22A1 or SLC25A20 or SLC22A4

50. HMR_2674, EC 2.3.1.7
   (6Z,9Z)-octadecadienoyl-CoA + L-carnitine ⇌ (6Z,9Z)-octadecadienoylcarnitine + CoA  (mitochondria)
   Genes: CRAT or CPT2

51. HMR 2676 (HMR_2676)
   L-carnitine [cytosol] + nonadecanoylcarnitine [mitochondria] ⇌ L-carnitine [mitochondria] + nonadecanoylcarnitine [cytosol]
   Genes: SLC22A1 or SLC25A20 or SLC22A4

52. Carnitine O-Acetyltransferase (HMR_2677), EC 2.3.1.7
   CoA + nonadecanoylcarnitine ⇌ L-carnitine + nonadecanoyl-CoA  (mitochondria)
   Genes: CRAT or CPT2

53. HMR 2679 (HMR_2679)
   eicosanoylcarnitine [mitochondria] + L-carnitine [cytosol] ⇌ eicosanoylcarnitine [cytosol] + L-carnitine [mitochondria]
   Genes: SLC22A1 or SLC25A20 or SLC22A4

54. HMR_2680, EC 2.3.1.7
   CoA + eicosanoylcarnitine ⇌ eicosanoyl-CoA + L-carnitine  (mitochondria)
   Genes: CRAT or CPT2

55. HMR 2682 (HMR_2682)
   eicosenoylcarnitine(7) [mitochondria] + L-carnitine [cytosol] ⇌ eicosenoylcarnitine(7) [cytosol] + L-carnitine [mitochondria]
   Genes: SLC22A1 or SLC25A20 or SLC22A4

56. Carnitine O-Acetyltransferase (HMR_2683), EC 2.3.1.7
   (13Z)-eicosenoyl-CoA + L-carnitine ⇌ CoA + eicosenoylcarnitine(7)  (mitochondria)
   Genes: CRAT or CPT2

57. HMR 2685 (HMR_2685)
   eicosenoylcarnitine(9) [mitochondria] + L-carnitine [cytosol] ⇌ eicosenoylcarnitine(9) [cytosol] + L-carnitine [mitochondria]
   Genes: SLC22A1 or SLC25A20 or SLC22A4

58. Carnitine O-Acetyltransferase (HMR_2686), EC 2.3.1.7
   (11Z)-eicosenoyl-CoA + L-carnitine ⇌ CoA + eicosenoylcarnitine(9)  (mitochondria)
   Genes: CRAT or CPT2

59. HMR 2688 (HMR_2688)
   eicosenoylcarnitine(11) [mitochondria] + L-carnitine [cytosol] ⇌ eicosenoylcarnitine(11) [cytosol] + L-carnitine [mitochondria]
   Genes: SLC22A1 or SLC25A20 or SLC22A4

60. Carnitine O-Acetyltransferase (HMR_2689), EC 2.3.1.7
   9-eicosenoyl-CoA + L-carnitine ⇌ CoA + eicosenoylcarnitine(11)  (mitochondria)
   Genes: CRAT or CPT2

61. HMR 2691 (HMR_2691)
   (8Z,11Z)-eicosadienoylcarnitine [cytosol] + L-carnitine [mitochondria] ⇌ (8Z,11Z)-eicosadienoylcarnitine [mitochondria] + L-carnitine [cytosol]
   Genes: SLC22A1 or SLC25A20 or SLC22A4

62. Carnitine O-Acetyltransferase (HMR_2692), EC 2.3.1.7
   (8Z,11Z)-eicosadienoyl-CoA + L-carnitine ⇌ (8Z,11Z)-eicosadienoylcarnitine + CoA  (mitochondria)
   Genes: CRAT or CPT2

63. HMR 2695 (HMR_2695)
   (5Z,8Z,11Z)-eicosatrienoylcarnitine [cytosol] + L-carnitine [mitochondria] ⇌ (5Z,8Z,11Z)-eicosatrienoylcarnitine [mitochondria] + L-carnitine [cytosol]
   Genes: SLC22A1 or SLC25A20 or SLC22A4

64. Carnitine O-Acetyltransferase (HMR_2697), EC 2.3.1.7
   (5Z,8Z,11Z)-eicosatrienoyl-CoA + L-carnitine ⇌ (5Z,8Z,11Z)-eicosatrienoylcarnitine + CoA  (mitochondria)
   Genes: CRAT or CPT2

65. HMR 2700 (HMR_2700)
   heneicosanoylcarnitine [mitochondria] + L-carnitine [cytosol] ⇌ heneicosanoylcarnitine [cytosol] + L-carnitine [mitochondria]
   Genes: SLC22A1 or SLC25A20 or SLC22A4

66. Carnitine O-Acetyltransferase (HMR_2701), EC 2.3.1.7
   CoA + heneicosanoylcarnitine ⇌ heneicosanoyl-CoA + L-carnitine  (mitochondria)
   Genes: CRAT or CPT2

67. HMR 2703 (HMR_2703)
   docosanoylcarnitine [mitochondria] + L-carnitine [cytosol] ⇌ docosanoylcarnitine [cytosol] + L-carnitine [mitochondria]
   Genes: SLC22A1 or SLC25A20 or SLC22A4

68. Carnitine O-Acetyltransferase (HMR_2704), EC 2.3.1.7
   CoA + docosanoylcarnitine ⇌ docosanoyl-CoA + L-carnitine  (mitochondria)
   Genes: CRAT or CPT2

69. HMR 2706 (HMR_2706)
   docosenoylcarnitine [mitochondria] + L-carnitine [cytosol] ⇌ docosenoylcarnitine [cytosol] + L-carnitine [mitochondria]
   Genes: SLC22A1 or SLC25A20 or SLC22A4

70. Carnitine O-Acetyltransferase (HMR_2707), EC 2.3.1.7
   (13Z)-docosenoyl-CoA + L-carnitine ⇌ CoA + docosenoylcarnitine  (mitochondria)
   Genes: CRAT or CPT2

71. HMR 2709 (HMR_2709)
   docosenoylcarnitine(11) [mitochondria] + L-carnitine [cytosol] ⇌ docosenoylcarnitine(11) [cytosol] + L-carnitine [mitochondria]
   Genes: SLC22A1 or SLC25A20 or SLC22A4

72. Carnitine O-Acetyltransferase (HMR_2710), EC 2.3.1.7
   (11Z)-docosenoyl-CoA + L-carnitine ⇌ CoA + docosenoylcarnitine(11)  (mitochondria)
   Genes: CRAT or CPT2

73. HMR 2712 (HMR_2712)
   L-carnitine [cytosol] + octadecatrienoylcarnitine [mitochondria] ⇌ L-carnitine [mitochondria] + octadecatrienoylcarnitine [cytosol]
   Genes: SLC22A1 or SLC25A20 or SLC22A4

74. Carnitine O-Acetyltransferase (HMR_2713), EC 2.3.1.7
   CoA + octadecatrienoylcarnitine ⇌ L-carnitine + linolenoyl-CoA  (mitochondria)
   Genes: CRAT or CPT2

75. HMR 2715 (HMR_2715)
   (6Z,9Z,12Z,15Z)-octadecatetraenoylcarnitine [cytosol] + L-carnitine [mitochondria] ⇌ (6Z,9Z,12Z,15Z)-octadecatetraenoylcarnitine [mitochondria] + L-carnitine [cytosol]
   Genes: SLC22A1 or SLC25A20 or SLC22A4

76. HMR_2716, EC 2.3.1.7
   (6Z,9Z,12Z,15Z)-octadecatetraenoyl-CoA + L-carnitine ⇌ (6Z,9Z,12Z,15Z)-octadecatetraenoylcarnitine + CoA  (mitochondria)
   Genes: CRAT or CPT2

77. HMR 2718 (HMR_2718)
   (8Z,11Z,14Z,17Z)-eicosatetraenoylcarnitine [cytosol] + L-carnitine [mitochondria] ⇌ (8Z,11Z,14Z,17Z)-eicosatetraenoylcarnitine [mitochondria] + L-carnitine [cytosol]
   Genes: SLC22A1 or SLC25A20 or SLC22A4

78. HMR_2719, EC 2.3.1.7
   (8Z,11Z,14Z,17Z)-eicosatetraenoyl-CoA + L-carnitine ⇌ (8Z,11Z,14Z,17Z)-eicosatetraenoylcarnitine + CoA  (mitochondria)
   Genes: CRAT or CPT2

79. HMR 2722 (HMR_2722)
   (5Z,8Z,11Z,14Z,17Z)-eicosapentaenoylcarnitine [cytosol] + L-carnitine [mitochondria] ⇌ (5Z,8Z,11Z,14Z,17Z)-eicosapentaenoylcarnitine [mitochondria] + L-carnitine [cytosol]
   Genes: SLC22A1 or SLC25A20 or SLC22A4

80. HMR_2724, EC 2.3.1.7
   (5Z,8Z,11Z,14Z,17Z)-eicosapentaenoyl-CoA + L-carnitine ⇌ (5Z,8Z,11Z,14Z,17Z)-eicosapentaenoylcarnitine + CoA  (mitochondria)
   Genes: CRAT or CPT2

81. HMR 2727 (HMR_2727)
   (7Z,10Z,13Z,16Z,19Z)-docosapentaenoylcarnitine [cytosol] + L-carnitine [mitochondria] ⇌ (7Z,10Z,13Z,16Z,19Z)-docosapentaenoylcarnitine [mitochondria] + L-carnitine [cytosol]
   Genes: SLC22A1 or SLC25A20 or SLC22A4

82. HMR_2729, EC 2.3.1.7
   (7Z,10Z,13Z,16Z,19Z)-docosapentaenoyl-CoA + L-carnitine ⇌ (7Z,10Z,13Z,16Z,19Z)-docosapentaenoylcarnitine + CoA  (mitochondria)
   Genes: CRAT or CPT2

83. HMR 2731 (HMR_2731)
   docosahexaenoylcarnitine [mitochondria] + L-carnitine [cytosol] ⇌ docosahexaenoylcarnitine [cytosol] + L-carnitine [mitochondria]
   Genes: SLC22A1 or SLC25A20 or SLC22A4

84. HMR_2732, EC 2.3.1.7
   (4Z,7Z,10Z,13Z,16Z,19Z)-docosahexaenoyl-CoA + L-carnitine ⇌ CoA + docosahexaenoylcarnitine  (mitochondria)
   Genes: CRAT or CPT2

85. HMR 2734 (HMR_2734)
   (11Z,14Z,17Z)-eicosatrienoylcarnitine [cytosol] + L-carnitine [mitochondria] ⇌ (11Z,14Z,17Z)-eicosatrienoylcarnitine [mitochondria] + L-carnitine [cytosol]
   Genes: SLC22A1 or SLC25A20 or SLC22A4

86. Carnitine O-Acetyltransferase (HMR_2735), EC 2.3.1.7
   (11Z,14Z,17Z)-eicosatrienoyl-CoA + L-carnitine ⇌ (11Z,14Z,17Z)-eicosatrienoylcarnitine + CoA  (mitochondria)
   Genes: CRAT or CPT2

87. HMR 2737 (HMR_2737)
   13,16,19-docosatrienoylcarnitine [cytosol] + L-carnitine [mitochondria] ⇌ 13,16,19-docosatrienoylcarnitine [mitochondria] + L-carnitine [cytosol]
   Genes: SLC22A1 or SLC25A20 or SLC22A4

88. Carnitine O-Acetyltransferase (HMR_2738), EC 2.3.1.7
   13,16,19-docosatrienoyl-CoA + L-carnitine ⇌ 13,16,19-docosatrienoylcarnitine + CoA  (mitochondria)
   Genes: CRAT or CPT2

89. HMR 2740 (HMR_2740)
   10,13,16,19-docosatetraenoylcarnitine [cytosol] + L-carnitine [mitochondria] ⇌ 10,13,16,19-docosatetraenoylcarnitine [mitochondria] + L-carnitine [cytosol]
   Genes: SLC22A1 or SLC25A20 or SLC22A4

90. Carnitine O-Acetyltransferase (HMR_2741), EC 2.3.1.7
   10,13,16,19-docosatetraenoyl-CoA + L-carnitine ⇌ 10,13,16,19-docosatetraenoylcarnitine + CoA  (mitochondria)
   Genes: CRAT or CPT2

91. HMR_2744
   L-carnitine [cytosol] + linoleic-carnitine [mitochondria] ⇌ L-carnitine [mitochondria] + linoleic-carnitine [cytosol]
   Genes: SLC22A1 or SLC25A20 or SLC22A4

92. HMR_2748
   gamma-linolenoylcarnitine [mitochondria] + L-carnitine [cytosol] ⇌ gamma-linolenoylcarnitine [cytosol] + L-carnitine [mitochondria]
   Genes: SLC22A1 or SLC25A20 or SLC22A4

93. HMR_2750, EC 2.3.1.7
   CoA + gamma-linolenoylcarnitine ⇌ gamma-linolenoyl-CoA + L-carnitine  (mitochondria)
   Genes: CRAT or CPT2

94. HMR 2753 (HMR_2753)
   eicosatrienoylcarnitine [mitochondria] + L-carnitine [cytosol] ⇌ eicosatrienoylcarnitine [cytosol] + L-carnitine [mitochondria]
   Genes: SLC22A1 or SLC25A20 or SLC22A4

95. HMR_2754, EC 2.3.1.7
   CoA + eicosatrienoylcarnitine ⇌ dihomo-gamma-linolenoyl-CoA + L-carnitine  (mitochondria)
   Genes: CRAT or CPT2

96. HMR 2757 (HMR_2757)
   arachidonyl-carnitine [mitochondria] + L-carnitine [cytosol] ⇌ arachidonyl-carnitine [cytosol] + L-carnitine [mitochondria]
   Genes: SLC22A1 or SLC25A20 or SLC22A4

97. HMR_2758, EC 2.3.1.7
   arachidonyl-carnitine + CoA ⇌ arachidonyl-CoA + L-carnitine  (mitochondria)
   Genes: CRAT or CPT2

98. HMR 2760 (HMR_2760)
   L-carnitine [cytosol] + ocosatetraenoylcarnitine [mitochondria] ⇌ L-carnitine [mitochondria] + ocosatetraenoylcarnitine [cytosol]
   Genes: SLC22A1 or SLC25A20 or SLC22A4

99. HMR_2761, EC 2.3.1.7
   (7Z,10Z,13Z,16Z)-docosatetraenoyl-CoA + L-carnitine ⇌ CoA + ocosatetraenoylcarnitine  (mitochondria)
   Genes: CRAT or CPT2

100. HMR 2764 (HMR_2764)
   (4Z,7Z,10Z,13Z,16Z)-docosapentaenoylcarnitine [cytosol] + L-carnitine [mitochondria] ⇌ (4Z,7Z,10Z,13Z,16Z)-docosapentaenoylcarnitine [mitochondria] + L-carnitine [cytosol]
   Genes: SLC22A1 or SLC25A20 or SLC22A4

101. HMR_2766, EC 2.3.1.7
   (4Z,7Z,10Z,13Z,16Z)-docosapentaenoyl-CoA + L-carnitine ⇌ (4Z,7Z,10Z,13Z,16Z)-docosapentaenoylcarnitine + CoA  (mitochondria)
   Genes: CRAT or CPT2

102. HMR 2769 (HMR_2769)
   eicosadienoylcarnitine [mitochondria] + L-carnitine [cytosol] ⇌ eicosadienoylcarnitine [cytosol] + L-carnitine [mitochondria]
   Genes: SLC22A1 or SLC25A20 or SLC22A4

103. Carnitine O-Acetyltransferase (HMR_2770), EC 2.3.1.7
   (11Z,14Z)-eicosadienoyl-CoA + L-carnitine ⇌ CoA + eicosadienoylcarnitine  (mitochondria)
   Genes: CRAT or CPT2

104. HMR 2772 (HMR_2772)
   (13Z,16Z)-docosadienoylcarnitine [cytosol] + L-carnitine [mitochondria] ⇌ (13Z,16Z)-docosadienoylcarnitine [mitochondria] + L-carnitine [cytosol]
   Genes: SLC22A1 or SLC25A20 or SLC22A4

105. Carnitine O-Acetyltransferase (HMR_2773), EC 2.3.1.7
   (13Z,16Z)-docosadienoyl-CoA + L-carnitine ⇌ (13Z,16Z)-docosadienoylcarnitine + CoA + H+  (mitochondria)
   Genes: CRAT or CPT2

106. HMR 2775 (HMR_2775)
   10,13,16-docosatrienoylcarnitine [cytosol] + L-carnitine [mitochondria] ⇌ 10,13,16-docosatrienoylcarnitine [mitochondria] + L-carnitine [cytosol]
   Genes: SLC22A1 or SLC25A20 or SLC22A4

107. Carnitine O-Acetyltransferase (HMR_2776), EC 2.3.1.7
   10,13,16-docosatrienoyl-CoA + L-carnitine ⇌ 10,13,16-docosatrienoylcarnitine + CoA  (mitochondria)
   Genes: CRAT or CPT2

108. HMR_3519
   4(R),8-dimethyl-nonanoyl-CoA + L-carnitine ⇌ 4,8-dimethylnonanoylcarnitine + CoA  (mitochondria)

109. HMR_2745, EC 2.3.1.7
   CoA + linoleic-carnitine → L-carnitine + linoleoyl-CoA  (mitochondria)
   Genes: CRAT or CPT2